Tetrahydrobiopterin metabolism in Clostridium saccharoperbutylacetonicum N1-4(HMT)
Subsystem of AGORA 1.03 Clostridium saccharoperbutylacetonicum N1-4(HMT), a genome-scale metabolic model of Clostridium saccharoperbutylacetonicum N1-4(HMT). It holds 3 reactions and 3 genes.

1. 6, 7-Dihydropteridine Reductase, EC 1.5.1.34
   6,7-dihydrobiopterin + H+ + NADH => NAD+ + 5,6,7,8-tetrahydrobiopterin  (cytosol)
   Genes: g.32397.CDS.62 or g.32397.CDS.4252

2. GTP Cyclohydrolase I, EC 3.5.4.16
   GTP + H2O => 7,8-dihydroneopterin 3-triphosphate(4-) + Formate + H+  (cytosol)
   Genes: 931276.4.peg.2272

3. NADPH:6, 7-Dihydropteridine Oxidoreductase Ec:1.5.1.34
   6,7-dihydrobiopterin + H+ + NADPH => NADP+ + 5,6,7,8-tetrahydrobiopterin  (cytosol)
   Genes: g.32397.CDS.62 or g.32397.CDS.4252